A KEGG organism pathway
Organism: Rhodococcus erythropolis PR4 (Prokaryotes > Bacteria > Actinomycetota > Rhodococcus)
Genes are placed on KEGG's reference pathway by orthology. The organism may not use every step.

Reactions:
Daidzin => Daidzein. Daidzin + H2O <=> Daidzein + beta-D-Glucose (R13051, EC 3.2.1.21). Catalysed by beta-glucosidase: bglB (RER_38110); beta-glucosidase: bgl (RER_28610), RER_34550.
Genistin => Genistein. Genistin + H2O <=> Genistein + beta-D-Glucose (R13052, EC 3.2.1.21). Catalysed by beta-glucosidase: bglB; beta-glucosidase: bgl, RER_34550.
Isoquercitrin => Quercetin. Isoquercitrin + H2O <=> Quercetin + beta-D-Glucose (R13065, EC 3.2.1.21). Catalysed by beta-glucosidase: bglB; beta-glucosidase: bgl, RER_34550.
Naringenin 7-O-beta-D-glucoside => Naringenin. Naringenin 7-O-beta-D-glucoside + H2O <=> Naringenin + beta-D-Glucose (R13081, EC 3.2.1.21). Catalysed by beta-glucosidase: bglB; beta-glucosidase: bgl, RER_34550.

Name of this pathway: Degradation of flavonoids - Rhodococcus erythropolis PR4
KEGG pathway rer00946
Class: Metabolism > Biosynthesis of other secondary metabolites

Flavonoids are polyphenolic compounds with the C6-C3-C6 skeleton structure. Natural flavonoids, including their O-glycoside and C-glycoside forms, are synthesized as plant secondary metabolites and thus ubiquitously found in foods of plant origin. Because of the potential health benefits of dietary flavonoids, there has been much interest in characterizing the involvement of gut microbiome and identifying key metabolites and their interactions. For example, equol metabolized from soy products is known to have estrogenic activity.
